One subsystem of GCF_003459885.1 (pascalaldo/bigg_models_data), a genome-scale metabolic model of an organism or community that the file does not name: 4 reactions and 3 genes.
The model file names no subsystems; reactions are grouped by the subsystem or pathway that their identifiers have in BiGG, VMH, KEGG or MetaCyc, so a group may be only a fragment of its pathway.

1. Dihydrodipicolinate reductase (NADH) reversible, EC 1.3.1.26
   2,3-Dihydrodipicolinate + H+ + Nicotinamide adenine dinucleotide - reduced → Nicotinamide adenine dinucleotide + 2,3,4,5-Tetrahydrodipicolinate  (cytosol)
   Genes: CLOINNGCF_003459885_12890
   MetaNetX MNXR134417

2. L-2,3,4,5-tetrahydrodipicolinate N2-acetyltransferase, EC 2.3.1.-, 2.3.1.89
   Acetyl-CoA + H2O + 2,3,4,5-Tetrahydrodipicolinate ⇌ Coenzyme A + N-Acetyl-L-2-amino-6-oxopimelate  (cytosol)
   Genes: CLOINNGCF_003459885_12895
   Rhea 13085, 13086; KEGG R04364; MetaNetX MNXR95864

3. E N-acetyl-L,L-diaminopimelate aminotransferase, EC 2.6.1.-
   L-Glutamate + N-Acetyl-L-2-amino-6-oxopimelate ⇌ 2-Oxoglutarate + N6-Acetyl-LL-2,6-diaminoheptanedioate  (cytosol)
   Rhea 25315, 25316; KEGG R04467; MetaNetX MNXR95434

4. N-acetyl-L,L-diaminopimelate deacetylase, EC 3.5.1.47
   H2O + N6-Acetyl-LL-2,6-diaminoheptanedioate ⇌ LL-2,6-Diaminoheptanedioate + Acetate  (cytosol)
   Genes: CLOINNGCF_003459885_12865
   Rhea 20405, 20406; KEGG R02733; MetaNetX MNXR97140

Subsystem: Lysine biosynthesis